A KEGG organism pathway
Organism: Xanthomonas campestris pv. campestris 8004 (Prokaryotes > Bacteria > other Gammaproteobacteria > Xanthomonas)
Derived from the reference map by orthology, which does not show that the pathway is active here.

Reaction sequence 1 (genes listed for only part of it):
1) GTP => Formamidopyrimidine nucleoside triphosphate. GTP + H2O <=> Formamidopyrimidine nucleoside triphosphate (R00428, EC 3.5.4.16). Catalysed by GTP cyclohydrolase IA: XC_4253; GTP cyclohydrolase IB: XC_2471.
2) Formamidopyrimidine nucleoside triphosphate => 2,5-Diaminopyrimidine nucleoside triphosphate. Formamidopyrimidine nucleoside triphosphate + H2O <=> 2,5-Diaminopyrimidine nucleoside triphosphate + Formate (R05046, EC 3.5.4.16). Catalysed by GTP cyclohydrolase IA: XC_4253; GTP cyclohydrolase IB: XC_2471.
3) 2,5-Diaminopyrimidine nucleoside triphosphate <=> 2,5-Diamino-6-(5'-triphosphoryl-3',4'-trihydroxy-2'-oxopentyl)-amino-4-oxopyrimidine (R05048, EC 3.5.4.16). Catalysed by GTP cyclohydrolase IA: XC_4253; GTP cyclohydrolase IB: XC_2471.
4) 2,5-Diamino-6-(5'-triphosphoryl-3',4'-trihydroxy-2'-oxopentyl)-amino-4-oxopyrimidine => 7,8-Dihydroneopterin 3'-triphosphate. 7,8-Dihydroneopterin 3'-triphosphate + H2O <=> 2,5-Diamino-6-(5'-triphosphoryl-3',4'-trihydroxy-2'-oxopentyl)-amino-4-oxopyrimidine (R04639, EC 3.5.4.16). Catalysed by GTP cyclohydrolase IA: XC_4253; GTP cyclohydrolase IB: XC_2471.
5) 7,8-Dihydroneopterin 3'-triphosphate => Dihydroneopterin phosphate. Reaction R04638. No gene is listed for this step.
6) Dihydroneopterin phosphate => 7,8-Dihydroneopterin. Reaction R04621. No gene is listed for this step.
* Alternative to steps 5-6: 7,8-Dihydroneopterin 3'-triphosphate => 7,8-Dihydroneopterin. 7,8-Dihydroneopterin 3'-triphosphate + 3 H2O <=> 7,8-Dihydroneopterin + 3 Orthophosphate (R04620, EC 3.1.3.1). Catalysed by alkaline phosphatase: XC_1519; alkaline phosphatase D: XC_4131.
7) 7,8-Dihydroneopterin => 6-(Hydroxymethyl)-7,8-dihydropterin. 7,8-Dihydroneopterin <=> Glycolaldehyde + 6-(Hydroxymethyl)-7,8-dihydropterin (R03504, EC 4.1.2.25). Catalysed by 7,8-dihydroneopterin aldolase/epimerase/oxygenase: XC_3887.
8) 6-(Hydroxymethyl)-7,8-dihydropterin => 6-Hydroxymethyl-7,8-dihydropterin diphosphate. ATP + 6-(Hydroxymethyl)-7,8-dihydropterin <=> AMP + 6-Hydroxymethyl-7,8-dihydropterin diphosphate (R03503, EC 2.7.6.3). Catalysed by 2-amino-4-hydroxy-6-hydroxymethyldihydropteridine diphosphokinase: XC_2469, XC_0731.
9) From the product of step 7: 6-(Hydroxymethyl)-7,8-dihydropterin => Dihydropteroate. 6-(Hydroxymethyl)-7,8-dihydropterin + 4-Aminobenzoate <=> Dihydropteroate + H2O (R03066, EC 2.5.1.15). Catalysed by dihydropteroate synthase: XC_2517.
10) From the product of step 8: 6-Hydroxymethyl-7,8-dihydropterin diphosphate => Dihydropteroate. 6-Hydroxymethyl-7,8-dihydropterin diphosphate + 4-Aminobenzoate <=> Diphosphate + Dihydropteroate (R03067, EC 2.5.1.15). Catalysed by dihydropteroate synthase: XC_2517.
11) Dihydropteroate => Dihydrofolate. ATP + Dihydropteroate + L-Glutamate <=> ADP + Orthophosphate + Dihydrofolate (R02237, EC 6.3.2.12, 6.3.2.17). Catalysed by dihydrofolate synthase / folylpolyglutamate synthase: XC_3285.
12) Dihydrofolate <=> Tetrahydrofolate. Tetrahydrofolate + NAD+ <=> Dihydrofolate + NADH + H+ (R00936, EC 1.5.1.3). Catalysed by dihydrofolate reductase: XC_3443. Alternatively: Tetrahydrofolate + NADP+ <=> Dihydrofolate + NADPH + H+ (R00939, EC 1.5.1.3). Catalysed by dihydrofolate reductase: XC_3443.

Reaction sequence 2:
1) GTP => Formamidopyrimidine nucleoside triphosphate. Reaction R00428 (XC_4253, XC_2471), as in step 1 of reaction sequence 1.
2) Formamidopyrimidine nucleoside triphosphate => 2,5-Diaminopyrimidine nucleoside triphosphate. Reaction R05046 (XC_4253, XC_2471), as in step 2 of reaction sequence 1.
3) 2,5-Diaminopyrimidine nucleoside triphosphate => 2,5-Diamino-6-(5'-triphosphoryl-3',4'-trihydroxy-2'-oxopentyl)-amino-4-oxopyrimidine. Reaction R05048 (XC_4253, XC_2471), as in step 3 of reaction sequence 1.
4) 2,5-Diamino-6-(5'-triphosphoryl-3',4'-trihydroxy-2'-oxopentyl)-amino-4-oxopyrimidine => 7,8-Dihydroneopterin 3'-triphosphate. Reaction R04639 (XC_4253, XC_2471), as in step 4 of reaction sequence 1.
5) 7,8-Dihydroneopterin 3'-triphosphate => 6-Carboxy-5,6,7,8-tetrahydropterin. 7,8-Dihydroneopterin 3'-triphosphate + H2O <=> 6-Carboxy-5,6,7,8-tetrahydropterin + Acetaldehyde + Triphosphate (R09959, EC 4.1.2.50). Catalysed by 6-pyruvoyltetrahydropterin/6-carboxytetrahydropterin synthase: XC_3644.
6) 6-Carboxy-5,6,7,8-tetrahydropterin => 7-Carboxy-7-carbaguanine. 6-Carboxy-5,6,7,8-tetrahydropterin <=> 7-Carboxy-7-carbaguanine + Ammonia (R10002, EC 4.3.99.3). Catalysed by 7-carboxy-7-deazaguanine synthase: XC_1144.
7) 7-Carboxy-7-carbaguanine => 7-Cyano-7-carbaguanine. 2 ATP + Ammonia + 7-Carboxy-7-carbaguanine <=> 2 AMP + 2 Diphosphate + 7-Cyano-7-carbaguanine (R09978, EC 6.3.4.20). Catalysed by 7-cyano-7-deazaguanine synthase: XC_1145.
8) 7-Cyano-7-carbaguanine => 7-Aminomethyl-7-carbaguanine. 7-Aminomethyl-7-carbaguanine + 2 NADP+ <=> 7-Cyano-7-carbaguanine + 2 NADPH + 2 H+ (R07605, EC 1.7.1.13). Catalysed by 7-cyano-7-deazaguanine reductase: XC_3857.

Reaction sequence 3:
1) GTP => (8S)-3',8-Cyclo-7,8-dihydroguanosine 5'-triphosphate. GTP + S-Adenosyl-L-methionine + Reduced acceptor <=> (8S)-3',8-Cyclo-7,8-dihydroguanosine 5'-triphosphate + 5'-Deoxyadenosine + L-Methionine + Acceptor (R09394, EC 4.1.99.22). Catalysed by GTP 3',8-cyclase: XC_3249.
2) (8S)-3',8-Cyclo-7,8-dihydroguanosine 5'-triphosphate => Precursor Z. (8S)-3',8-Cyclo-7,8-dihydroguanosine 5'-triphosphate + H2O <=> Precursor Z + Diphosphate (R11372, EC 4.6.1.17). Catalysed by cyclic pyranopterin monophosphate synthase: XC_3247.
3) Precursor Z => Molybdopterin. Precursor Z + 2 Thiocarboxy-[sulfur-carrier protein] <=> Molybdopterin + 2 Sulfur-carrier protein (R09395, EC 2.8.1.12). Catalysed by molybdopterin synthase catalytic subunit: XC_3245.
4) Molybdopterin => Adenylated molybdopterin. ATP + Molybdopterin <=> Diphosphate + Adenylated molybdopterin (R09726, EC 2.7.7.75). Catalysed by molybdopterin adenylyltransferase: XC_3365.
5) Adenylated molybdopterin => Molybdoenzyme molybdenum cofactor. Adenylated molybdopterin + Molybdate <=> Molybdoenzyme molybdenum cofactor + AMP + H2O (R09735, EC 2.10.1.1). Catalysed by molybdopterin molybdotransferase: XC_2184, XC_2196.

Further reactions:
* GTP => 2,5-Diamino-6-(5-phospho-D-ribosylamino)pyrimidin-4(3H)-one. GTP + 4 H2O <=> Formate + 2,5-Diamino-6-(5-phospho-D-ribosylamino)pyrimidin-4(3H)-one + 2 Orthophosphate (R00425, EC 3.5.4.25). Catalysed by GTP cyclohydrolase II: XC_3810; 3,4-dihydroxy 2-butanone 4-phosphate synthase / GTP cyclohydrolase II: XC_3538.
* 7,8-Dihydroneopterin 3'-triphosphate => 6-Pyruvoyltetrahydropterin. 7,8-Dihydroneopterin 3'-triphosphate <=> 6-Pyruvoyltetrahydropterin + Triphosphate (R04286, EC 4.2.3.12). Catalysed by 6-pyruvoyltetrahydropterin/6-carboxytetrahydropterin synthase: XC_3644.
* 7,8-Dihydroneopterin => 7,8-Dihydroxanthopterin. 7,8-Dihydroneopterin + Oxygen <=> 7,8-Dihydroxanthopterin + Formate + Glycolaldehyde (R11037, EC 1.13.11.81). Catalysed by 7,8-dihydroneopterin aldolase/epimerase/oxygenase: XC_3887.
* 7,8-Dihydroneopterin <=> 7,8-Dihydromonapterin (R11073, EC 5.1.99.8). Catalysed by 7,8-dihydroneopterin aldolase/epimerase/oxygenase: XC_3887.
* Dihydrofolate <=> Folate. Dihydrofolate + NAD+ <=> Folate + NADH + H+ (R02235, EC 1.5.1.3). Catalysed by dihydrofolate reductase: XC_3443.
* Folate => Tetrahydrofolate. Tetrahydrofolate + 2 NAD+ <=> Folate + 2 NADH + 2 H+ (R00937, EC 1.5.1.3). Catalysed by dihydrofolate reductase: XC_3443.
* Tetrahydrofolate <=> THF-L-glutamate. ATP + Tetrahydrofolate + L-Glutamate <=> ADP + Orthophosphate + THF-L-glutamate (R00942, EC 6.3.2.17). Catalysed by dihydrofolate synthase / folylpolyglutamate synthase: XC_3285.
* Folate => Tetrahydrofolate. Tetrahydrofolate + 2 NADP+ <=> Folate + 2 NADPH + 2 H+ (R00940, EC 1.5.1.3). Catalysed by dihydrofolate reductase: XC_3443.
* Dihydrofolate <=> Folate. Dihydrofolate + NADP+ <=> Folate + NADPH + H+ (R02236, EC 1.5.1.3). Catalysed by dihydrofolate reductase: XC_3443.
* Tetrahydrobiopterin => 4a-Hydroxytetrahydrobiopterin. L-Phenylalanine + Tetrahydrobiopterin + Oxygen <=> L-Tyrosine + 4a-Hydroxytetrahydrobiopterin (R07211, EC 1.14.16.1). Catalysed by phenylalanine-4-hydroxylase: XC_0165.
* 4a-Hydroxytetrahydrobiopterin => Dihydrobiopterin. 4a-Hydroxytetrahydrobiopterin <=> Dihydrobiopterin + H2O (R04734, EC 4.2.1.96). Catalysed by 4a-hydroxytetrahydrobiopterin dehydratase: XC_2102.
* 7,8-Dihydrobiopterin => Tetrahydrobiopterin. Tetrahydrobiopterin + NADP+ <=> 7,8-Dihydrobiopterin + NADPH + H+ (R11765, EC 1.5.1.3, 1.5.1.33). Catalysed by dihydrofolate reductase: XC_3443; pteridine reductase: XC_0733.
* Molybdoenzyme molybdenum cofactor => Guanylyl molybdenum cofactor. Molybdoenzyme molybdenum cofactor + GTP <=> Guanylyl molybdenum cofactor + Diphosphate (R11581, EC 2.7.7.77). Catalysed by molybdenum cofactor guanylyltransferase: XC_2183.
* Molybdoenzyme molybdenum cofactor => Cytidylyl molybdenum cofactor. Molybdoenzyme molybdenum cofactor + CTP <=> Cytidylyl molybdenum cofactor + Diphosphate (R11582, EC 2.7.7.76). Catalysed by molybdenum cofactor cytidylyltransferase: XC_1389.
* Biopterin => Tetrahydrobiopterin. Tetrahydrobiopterin + 2 NADP+ <=> Biopterin + 2 NADPH + 2 H+ (R01812, EC 1.5.1.33). Catalysed by pteridine reductase: XC_0733.
* Biopterin => 7,8-Dihydrobiopterin. 7,8-Dihydrobiopterin + NADP+ <=> Biopterin + NADPH + H+ (R12644, EC 1.5.1.33). Catalysed by pteridine reductase: XC_0733.
* Chorismate => 4-Amino-4-deoxychorismate. Chorismate + 2 L-Glutamine + H2O <=> 4-Amino-4-deoxychorismate + 2 L-Glutamate + Ammonia (R12939, EC 2.6.1.123). Catalysed by 4-amino-4-deoxychorismate synthase (2-amino-4-deoxychorismate-forming) component I: XC_3224.
* THF-polyglutamate <=> THF-polyglutamate. ATP + THF-polyglutamate(n) + L-Glutamate <=> ADP + Orthophosphate + THF-polyglutamate(n+1) (R04241, EC 6.3.2.17). Catalysed by dihydrofolate synthase / folylpolyglutamate synthase: XC_3285.

This pathway is Folate biosynthesis - Xanthomonas campestris pv. campestris 8004.
KEGG pathway xcb00790
Class: Metabolism > Metabolism of cofactors and vitamins

Modules complete in this genome:
* Tetrahydrofolate biosynthesis, GTP => THF (M00126)
* Molybdenum cofactor biosynthesis, GTP => molybdenum cofactor (M00880)
* PreQ1 biosynthesis, GTP => 7-Aminomethyl-7-deazaguanine (M00988)
